Drug metabolism in Bacillus cereus Rock4 2
Subsystem of AGORA2 Bacillus cereus Rock4 2, a genome-scale metabolic model of Bacillus cereus Rock4 2, version 2.01. It holds 8 reactions and 8 genes.

reaction | equation | compartment | EC | gene rule | PMID
5-aminosalicylic acid acetylation | 5-Aminosalicylic Acid (Mesalamine) + Acetyl-CoA => N-Acetyl-5-Aminosalicylic Acid + CoA | cytosol | - | 526987.3.2598_48.peg | -
Glycerone Phosphate Phosphohydrolase (Fostamatinib) | O2 [extracellular space] + R788 (Fostamatinib) [extracellular space] => CO2 [extracellular space] + H+ [cytosol] + phosphate [cytosol] + R406 [extracellular space] | several | - | 526987.3.2080.peg or 526987.3.3520.peg | -
Chloramphenicol Microbiota nitroreduction | Chloramphenicol + H+ + NADPH <=> H2O + NADP+ + Nitrosochloramphenicol | cytosol | - | 526987.3.2121.peg or 526987.3.2452.peg | -
Clonazepam Microbiota nitroreduction | Clonazepam + 3 H+ + 3 NADPH <=> 7-Aminoclonazepam + 2 H2O + 3 NADP+ | cytosol | - | 526987.3.2121.peg or 526987.3.2452.peg | -
Cytidine Deaminase (Gemcitabine) | Gemcitabine + H2O + H+ => 2,2-Difluorodeoxyuridine + Ammonium | cytosol | - | 526987.3.3472.peg or 526987.3.992.peg | -
Cytosine Deaminase (5-Fluorocytosine) | 5-Fluorocytosine + H2O + H+ => 5-Fluorouracil + Ammonium | cytosol | - | 526987.3.3634.peg | -
5-aminosalicylic acid acetylation | Acetyl-CoA + Isoniazid <=> N-Acetylisoniazid + CoA | cytosol | - | 526987.3.2598_48.peg | -
Nitrazepam Microbiota nitroreduction | 3 H+ + 3 NADPH + Nitrazepam, Benzalin, Neozepam <=> 7-Amino Nitrozepam + 2 H2O + 3 NADP+ | cytosol | - | 526987.3.2121.peg or 526987.3.2452.peg | -

Genes: 526987.3.2598_48.peg, 526987.3.2080.peg, 526987.3.3520.peg, 526987.3.2121.peg, 526987.3.2452.peg, 526987.3.3472.peg, 526987.3.992.peg, 526987.3.3634.peg